One subsystem of AGORA 1.03 Eubacterium siraeum 70/3, a genome-scale metabolic model of Eubacterium siraeum 70/3: 10 reactions and 7 genes.

- dCMP + Water + proton <-> dUMP + Ammonium in the cytosol. DCMP Deaminase (EC 3.5.4.12), encoded by 657319.3.peg.1453.
- 5,6-dihydrouracil + Water -> N-carbamoyl-beta-alaninate + proton in the cytosol. Dihydropyrimidinase (5, 6-Dihydrouracil) (EC 3.5.2.2), encoded by 657319.3.peg.387.
- N-carbamoyl-beta-alaninate + Water + 2 proton -> beta-alanine + carbon dioxide + Ammonium in the cytosol. B-Ureidopropionase (EC 3.5.1.6), encoded by 657319.3.peg.469.
- 5,6-dihydrothymine + Water -> 3-Ureidoisobutyrate + proton in the cytosol. Dihydropyrimidinase (Dihydrothymine) (EC 3.5.2.2), encoded by 657319.3.peg.387.
- 3-Ureidoisobutyrate + Water + 2 proton -> D-3-Amino-isobutanoate + carbon dioxide + Ammonium in the cytosol. Beta-Ureidopropionase (D-3-Amino-Isobutanoate Forming), encoded by 657319.3.peg.469.
- 5,6-dihydrouracil + Nicotinamide adenine dinucleotide phosphate <-> proton + Nicotinamide adenine dinucleotide phosphate - reduced + uracil in the cytosol. Dihydrouracil Dehydrogenase (NADP) (EC 1.3.1.2), encoded by 657319.3.peg.386.
- hydrogenphosphate + Uridine <-> alpha-D-Ribose 1-phosphate + uracil in the cytosol. Pyrimidine-Nucleoside Phosphorylase (Uracil) (EC 2.4.2.2, 2.4.2.3), encoded by 657319.3.peg.1973.
- 5,6-dihydrothymine + Nicotinamide adenine dinucleotide phosphate <-> proton + Nicotinamide adenine dinucleotide phosphate - reduced + Thymine in the cytosol. Dihydrothymin Dehydrogenase (NADP) (EC 1.3.1.2), encoded by 657319.3.peg.386.
- dUTP + Water -> dUMP + proton + Diphosphate in the cytosol. DUTP Diphosphatase (EC 3.6.1.-, 3.6.1.23, 3.6.1.9), encoded by 657319.3.peg.1785.
- Water + P1,P4-Bis(5-uridyl) tetraphosphate; UppppU <-> 2 proton + UMP + UTP in the cytosol. P1,P4-Bis(5-nucleosyl)-tetraphosphate nucleotidohydrolase, encoded by 657319.3.peg.1219.

Genes: 657319.3.peg.469, 657319.3.peg.1453, 657319.3.peg.387, 657319.3.peg.386, 657319.3.peg.1785, 657319.3.peg.1973, 657319.3.peg.1219

Subsystem: Pyrimidine catabolism